Thiamine metabolism in Pantoea ananatis LMG 20103
Subsystem of KBase model GCF_000025405.2, a genome-scale metabolic model of Pantoea ananatis LMG 20103. It holds 8 reactions and 7 genes.
The model file names no subsystems; reactions are grouped by the subsystem or pathway that their identifiers have in BiGG, VMH, KEGG or MetaCyc, so a group may be only a fragment of its pathway.

1. ATP:4-amino-5-hydroxymethyl-2-methylpyrimidine 5-phosphotransferase, EC 2.7.1.49
   ATP + Toxopyrimidine ⇌ ADP + H+ + 4-Amino-5-phosphomethyl-2-methylpyrimidine  (cytosol)
   Genes: PANA_RS12800
   KEGG R03471

2. ATP:4-amino-2-methyl-5-phosphomethylpyrimidine phosphotransferase, EC 2.7.4.7
   ATP + H+ + 4-Amino-5-phosphomethyl-2-methylpyrimidine ⇌ ADP + 4-Amino-2-methyl-5-diphosphomethylpyrimidine  (cytosol)
   Genes: PANA_RS12800
   KEGG R04509

3. 2-methyl-4-amino-5-hydroxymethylpyrimidine-diphosphate:4-methyl-5-(2-phosphoethyl)-thiazole 2-methyl-4-aminopyridine-5-methenyltransferase, EC 2.5.1.3
   4-Methyl-5--2-phosphoethyl-thiazole + 4-Amino-2-methyl-5-diphosphomethylpyrimidine ⇌ PPi + Thiamine phosphate  (cytosol)
   Genes: PANA_RS01175
   KEGG R03223

4. ATP:thiamin-phosphate phosphotransferase, EC 2.7.4.16
   ATP + H+ + Thiamine phosphate ⇌ ADP + TPP  (cytosol)
   Genes: PANA_RS05005
   KEGG R00617

5. ATP:thiamine phosphotransferase, EC 2.7.1.89
   ATP + Thiamin ⇌ ADP + H+ + Thiamine phosphate  (cytosol)
   Genes: PANA_RS07650
   KEGG R02134

6. glycine oxidase, EC 1.4.3.19
   Glycine → 3 H+ + Iminoglycine  (cytosol)
   Genes: PANA_RS21215
   KEGG R07463

7. 1-Deoxy-D-xylulose-5-phosphate pyruvate-lyase (carboxylating), EC 2.2.1.7
   Pyruvate + H+ + Glyceraldehyde3-phosphate → CO2 + 1-deoxy-D-xylulose5-phosphate  (cytosol)
   Genes: PANA_RS05020
   KEGG R05636

8. ATP:4-methyl-5-(2-hydroxyethyl)-thiazole 2-phosphotransferase, EC 2.7.1.50
   ATP + 4-Methyl-5--2-hydroxyethyl-thiazole ⇌ ADP + H+ + 4-Methyl-5--2-phosphoethyl-thiazole  (cytosol)
   Genes: PANA_RS12805
   KEGG R04448

Genes: PANA_RS01175, PANA_RS12800, PANA_RS21215, PANA_RS05020, PANA_RS12805, PANA_RS05005, PANA_RS07650